One subsystem of Path2Models BMID000000141637, a genome-scale metabolic model of Escherichia coli 'BL21-Gold(DE3)pLysS AG': 2 reactions and 4 genes.
The model assigns no subsystems; reactions are grouped by the KEGG pathway of their KEGG reaction, so a group may be only a fragment of its pathway. Arrows are two-way because the pipeline did not curate directions.

reaction | equation | compartment | EC | gene rule | PMID
R05506 | CoA + 3-oxo-3-phenylpropionyl-CoA <-> acetyl-CoA(4-) + benzoyl-CoA | intracellular | 2.3.1.-, 2.3.1.16 | ECBD_1318 or ECBD_4180 | -
R05440 | H(+) + NADH(2-) + ethylbenzene + dioxygen <-> cis-1,2-dihydro-3-ethylcatechol + NAD(+) | intracellular | 1.14.12.- | ECBD_1142 or ECBD_1144 | -

Genes: ECBD_1318, ECBD_4180, ECBD_1142, ECBD_1144

Subsystem: Ethylbenzene degradation